KBase model GCF_000473995.1: Streptomycin biosynthesis
Organism: Clostridium saccharobutylicum DSM 13864
5 reactions and 5 genes.
The model file names no subsystems; reactions are grouped by the subsystem or pathway that their identifiers have in BiGG, VMH, KEGG or MetaCyc, so a group may be only a fragment of its pathway.

reaction | equation | compartment | EC | gene rule | PMID
rxn00879_c0: myo-Inositol:NAD+ 2-oxidoreductase | NAD + L-Inositol ⇌ NADH + H+ + 2-Inosose | cytosol | 1.1.1.18 | CLSA_RS19845 | -
rxn01675_c0: dTTP:alpha-D-glucose-1-phosphate thymidylyltransferase | Glucose-1-phosphate + TTP ⇌ PPi + dTDPglucose | cytosol | 2.7.7.24 | rfbA [CLSA_RS13745] and rfbA [CLSA_RS20340] | -
rxn01997_c0: dTDPglucose 4,6-hydro-lyase | dTDPglucose → H2O + dTDP-4-oxo-6-deoxy-D-glucose | cytosol | 4.2.1.46 | rfbB [CLSA_RS13730] and rfbB [CLSA_RS20325] | -
rxn02000_c0: dTDP-4-dehydro-6-deoxy-D-glucose 3,5-epimerase | dTDP-4-oxo-6-deoxy-D-glucose ⇌ dTDP-4-oxo-L-rhamnose | cytosol | 5.1.3.13 | rfbC [CLSA_RS20335] and rfbC [CLSA_RS13740] | -
rxn02003_c0: dTDP-6-deoxy-L-mannose:NADP+ 4-oxidoreductase | NADP + dTDP-rhamnose ⇌ NADPH + H+ + dTDP-4-oxo-L-rhamnose | cytosol | 1.1.1.133 | rfbD [CLSA_RS13735] and rfbD [CLSA_RS20330] | -